One subsystem of Path2Models BMID000000141932, a genome-scale metabolic model of Rhizobium fredii (strain HH103): 15 reactions and 17 genes.
The model assigns no subsystems; reactions are grouped by the KEGG pathway of their KEGG reaction, so a group may be only a fragment of its pathway. Arrows are two-way because the pipeline did not curate directions.

1. Biotinyl-5'-AMP:apo-[carboxylase] ligase (AMP-forming), EC 6.3.4.10, 6.3.4.11, 6.3.4.15, 6.3.4.9
   H(+) + AMP + Holo-[carboxylase] ⇌ biotinyl-5'-AMP + Apo-[carboxylase]  (intracellular)
   Genes: SFHH103_01000
   KEGG R05145

2. biotin:CoA ligase (AMP-forming), EC 6.2.1.11, 6.3.4.10, 6.3.4.11, 6.3.4.15, 6.3.4.9
   H(+) + ATP + biotin ⇌ diphosphate(3-) + biotinyl-5'-AMP  (intracellular)
   Genes: SFHH103_01000
   KEGG R01074

3. dethiobiotin:sulfur sulfurtransferase, EC 2.8.1.6
   2 H(+) + dethiobiotin(1-) + 2 S-adenosyl-L-methionine + 2 e(-) + a sulfur acceptor ⇌ biotin + 2 5'-deoxyadenosine + 2 L-methionine zwitterion  (intracellular)
   Genes: SFHH103_02375
   KEGG R01078

4. 7,8-Diaminononanoate:carbon-dioxide cyclo-ligase, EC 6.3.3.3
   3 H(+) + dethiobiotin(1-) + ADP + phosphate ⇌ 7,8-diaminononanoate cation + CO(2) + ATP  (intracellular)
   Genes: SFHH103_02373
   KEGG R03182

5. 6-Carboxyhexanoyl-CoA:L-alanine C-carboxyhexanoyltransferase (decarboxylating), EC 2.3.1.47
   H(+) + L-alanine zwitterion + pimeloyl-CoA(5-) ⇌ 8-amino-7-oxononanoic acid zwitterion + CoA + CO(2)  (intracellular)
   Genes: SFHH103_02374
   KEGG R03210

6. S-Adenosyl-L-methionine:8-amino-7-oxononanoate aminotransferase, EC 2.6.1.62
   8-amino-7-oxononanoic acid zwitterion + S-adenosyl-L-methionine ⇌ 7,8-diaminononanoate cation + S-adenosyl-4-methylthio-2-oxobutanoate  (intracellular)
   Genes: SFHH103_02372
   KEGG R03231

7. RXN-11484.c, EC 2.3.1.47
   8-amino-7-oxononanoic acid zwitterion + CO(2) + holo-[acyl-carrier protein] ⇌ Pimelyl-[acyl-carrier protein] + L-alanine zwitterion  (intracellular)
   Genes: SFHH103_02374
   KEGG R10124

8. glutaryl-[acp]-methyl-ester:malonyl-[acyl-carrier protein] C-acyltransferase (decarboxylating), EC 2.3.1.179, 2.3.1.41
   CO(2) + holo-[acyl-carrier protein] + 3-Ketopimeloyl-[acp] methyl ester ⇌ carboxyacetyl-[acyl-carrier protein] + Glutaryl-[acp] methyl ester  (intracellular)
   Genes: SFHH103_03811 or SFHH103_00823 or SFHH103_01735 or SFHH103_01736
   KEGG R10119

9. glutaryl-[acp]-methyl-ester:NADP+ oxidoreductase, EC 1.3.1.10
   H(+) + NADPH + Enoylglutaryl-[acp] methyl ester ⇌ NADP(+) + Glutaryl-[acp] methyl ester  (intracellular)
   Genes: SFHH103_00575 or SFHH103_03810 or SFHH103_05680
   KEGG R10118

10. 3-hydroxyglutaryl-[acp]-methyl-ester:NADP+ oxidoreductase, EC 1.1.1.100
   H(+) + NADPH + 3-Ketoglutaryl-[acp] methyl ester ⇌ NADP(+) + 3-Hydroxyglutaryl-[acp] methyl ester  (intracellular)
   Genes: SFHH103_00821 or SFHH103_05739 or SFHH103_06238
   KEGG R10116

11. 3-hydroxyglutaryl-[acp]-methyl-ester hydro-lyase, EC 4.2.1.59
   H2O + Enoylglutaryl-[acp] methyl ester ⇌ 3-Hydroxyglutaryl-[acp] methyl ester  (intracellular)
   Genes: SFHH103_01227 or SFHH103_01737
   KEGG R10117

12. 3-hydroxypimeloyl-[acp]-methyl-ester:NADP+ oxidoreductase, EC 1.1.1.100
   H(+) + NADPH + 3-Ketopimeloyl-[acp] methyl ester ⇌ NADP(+) + 3-Hydroxypimeloyl-[acp] methyl ester  (intracellular)
   Genes: SFHH103_00821 or SFHH103_05739 or SFHH103_06238
   KEGG R10120

13. 3-hydroxypimeloyl-[acp]-methyl-ester hydro-lyase, EC 4.2.1.59
   H2O + Enoylpimeloyl-[acp] methyl ester ⇌ 3-Hydroxypimeloyl-[acp] methyl ester  (intracellular)
   Genes: SFHH103_01227 or SFHH103_01737
   KEGG R10121

14. pimelyl-[acyl-carrier protein]-methyl-ester:NADP+ oxidoreductase, EC 1.3.1.10
   H(+) + NADPH + Enoylpimeloyl-[acp] methyl ester ⇌ Pimelyl-[acyl-carrier protein] methyl ester + NADP(+)  (intracellular)
   Genes: SFHH103_00575 or SFHH103_03810 or SFHH103_05680
   KEGG R10122

15. malonyl-[acyl-carrier protein]-methyl-ester:malonyl-[acyl-carrier protein] C-acyltransferase, EC 2.3.1.179, 2.3.1.41
   CO(2) + holo-[acyl-carrier protein] + 3-Ketoglutaryl-[acp] methyl ester ⇌ carboxyacetyl-[acyl-carrier protein] + Malonyl-[acp] methyl ester  (intracellular)
   Genes: SFHH103_03811 or SFHH103_00823 or SFHH103_01735 or SFHH103_01736
   KEGG R10115

Genes: SFHH103_01000, SFHH103_02375, SFHH103_02373, SFHH103_02372, SFHH103_02374, SFHH103_00821, SFHH103_05739, SFHH103_06238, SFHH103_01227, SFHH103_01737, SFHH103_00575, SFHH103_03810, SFHH103_05680, SFHH103_03811, SFHH103_00823, SFHH103_01735, SFHH103_01736

Subsystem: Biotin metabolism